Ubiquinone and other terpenoid-quinone biosynthesis, Tyrosine metabolism, Phenylalanine, tyrosine and tryptophan biosynthesis, Novobiocin biosynthesis, Isoquinoline alkaloid biosynthesis in an organism or community that the file does not name
Subsystem of Automatically generated from KEGG database (eljungqvist/eciGEL), a genome-scale metabolic model of an organism or community that the file does not name. It holds 6 reactions and 3 genes.

1. L-tyrosine:2-oxoglutarate aminotransferase, EC 2.6.1.1, 2.6.1.5, 2.6.1.9, 2.6.1.57
   2-Oxoglutarate + L-Tyrosine + 0.0378267 prot_AKU25544.1 => L-Glutamate + 3-(4-Hydroxyphenyl)pyruvate  (cytosol)
   Genes: IB49_02630
   Note: Included by getKEGGModelForOrganism (using HMMs)

2. L-tyrosine:2-oxoglutarate aminotransferase (reversible), EC 2.6.1.1, 2.6.1.5, 2.6.1.9, 2.6.1.57
   L-Glutamate + 3-(4-Hydroxyphenyl)pyruvate + 0.0530379 prot_AKU25544.1 => 2-Oxoglutarate + L-Tyrosine  (cytosol)
   Genes: IB49_02630
   Note: Included by getKEGGModelForOrganism (using HMMs)

3. L-tyrosine:2-oxoglutarate aminotransferase, EC 2.6.1.1, 2.6.1.5, 2.6.1.9, 2.6.1.57
   2-Oxoglutarate + L-Tyrosine + 0.0590051 prot_AKU26187.1 => L-Glutamate + 3-(4-Hydroxyphenyl)pyruvate  (cytosol)
   Genes: IB49_06635
   Note: Included by getKEGGModelForOrganism (using HMMs)

4. L-tyrosine:2-oxoglutarate aminotransferase (reversible), EC 2.6.1.1, 2.6.1.5, 2.6.1.9, 2.6.1.57
   L-Glutamate + 3-(4-Hydroxyphenyl)pyruvate + 0.20957 prot_AKU26187.1 => 2-Oxoglutarate + L-Tyrosine  (cytosol)
   Genes: IB49_06635
   Note: Included by getKEGGModelForOrganism (using HMMs)

5. L-tyrosine:2-oxoglutarate aminotransferase, EC 2.6.1.1, 2.6.1.5, 2.6.1.9, 2.6.1.57
   2-Oxoglutarate + L-Tyrosine + 0.506851 prot_AKU25609.1 => L-Glutamate + 3-(4-Hydroxyphenyl)pyruvate  (cytosol)
   Genes: IB49_03080
   Note: Included by getKEGGModelForOrganism (using HMMs)

6. L-tyrosine:2-oxoglutarate aminotransferase (reversible), EC 2.6.1.1, 2.6.1.5, 2.6.1.9, 2.6.1.57
   L-Glutamate + 3-(4-Hydroxyphenyl)pyruvate + 0.957721 prot_AKU25609.1 => 2-Oxoglutarate + L-Tyrosine  (cytosol)
   Genes: IB49_03080
   Note: Included by getKEGGModelForOrganism (using HMMs)

Genes: IB49_02630, IB49_06635, IB49_03080